One subsystem of AGORA2 Salmonella enterica subsp enterica serovar Gallinarum str 9184, a genome-scale metabolic model of Salmonella enterica subsp enterica serovar Gallinarum str 9184, version 2.01: 20 reactions and 33 genes.

reaction | equation | compartment | EC | gene rule | PMID
3-deoxy-D-arabino-heptulosonate 7-phosphate synthetase | D-Erythrose 4-phosphate + H2O + Phosphoenolpyruvate → 2-Dehydro-3-deoxy-D-arabino-heptonate 7-phosphate + phosphate | cytosol | 4.1.2.15 | (SEEG9184_RS17035 or SEEG9184_RS11795 or SEEG9184_RS07225) and unknown genes | -
3-dehydroquinate synthase | 2-Dehydro-3-deoxy-D-arabino-heptonate 7-phosphate → 3-Dehydroquinate + phosphate | cytosol | 4.2.3.4 | WP_000439826.1 or SEEG9184_RS01820 | -
3-dehydroquinate dehydratase, irreversible | 3-Dehydroquinate → 3-Dehydroshikimate + H2O | cytosol | 4.2.1.10 | SEEG9184_RS11850 | -
shikimate dehydrogenase | 3-Dehydroshikimate + H+ + NADPH ⇌ NADP+ + Shikimate | cytosol | 1.1.1.25 | SEEG9184_RS02255 or SEEG9184_RS11855 or WP_000166715.1 or SEEG9184_RS23125 or WP_000451194.1 or WP_000383488.1 | -
shikimate:NAD+ 3-oxidoreductase | NAD+ + Shikimate ⇌ 3-Dehydroshikimate + H+ + NADH | cytosol | - | WP_000383488.1 | -
shikimate kinase | ATP + Shikimate → ADP + H+ + Shikimate 5-phosphate | cytosol | 2.7.1.71 | 685040.3.2347_1.peg or 685040.3.2678_3.peg | -
3-phosphoshikimate 1-carboxyvinyltransferase | Phosphoenolpyruvate + Shikimate 5-phosphate ⇌ 5-O-(1-Carboxyvinyl)-3-phosphoshikimate + phosphate | cytosol | 2.5.1.19 | 685040.3.3640_6.peg | -
chorismate synthase | 5-O-(1-Carboxyvinyl)-3-phosphoshikimate → chorismate + phosphate | cytosol | 4.2.3.5 | 685040.3.3333.peg | -
chorismate mutase | chorismate → Prephenate | cytosol | 5.4.99.5 | 685040.3.1578_10_23.peg or 685040.3.1580_10_13.peg | -
L-arogenate aminotransferase | L-Arogenate + 2-Oxoglutarate ⇌ L-glutamate + Prephenate | cytosol | - | WP_001576371.1 or SEEG9184_RS04695 | -
Phenylalanine Transaminase | 2-Oxoglutarate + L-phenylalanine ⇌ L-glutamate + keto-phenylpyruvate | cytosol | 2.6.1.1, 2.6.1.42, 2.6.1.5, 2.6.1.57, 2.6.1.58, 2.6.1.9 | 685040.3.1388_21.peg or 685040.3.1509_21.peg or 685040.3.2520_16.peg or 685040.3.2589_21.peg or 685040.3.3221_20.peg or 685040.3.4360_21.peg or 685040.3.4673_21.peg | -
L-arogenate:2-oxoglutarate aminotransferase | L-Arogenate + Oxaloacetate ⇌ L-aspartate + Prephenate | cytosol | 2.6.1.57 | 685040.3.1388_21.peg or 685040.3.1509_21.peg or 685040.3.2520_16.peg or 685040.3.2589_21.peg or 685040.3.3221_20.peg or 685040.3.4360_21.peg or 685040.3.4673_21.peg | -
prephenate dehydratase | H+ + Prephenate → CO2 + H2O + keto-phenylpyruvate | cytosol | 4.2.1.51 | 685040.3.1580_10_13.peg | -
L-quinate:NADP+ 3-oxidoreductase | NADP+ + Quinate ⇌ 3-Dehydroquinate + H+ + NADPH | cytosol | - | WP_000383488.1 | -
Quinate:NAD+ 5-oxidoreductase | NAD+ + Quinate ⇌ 3-Dehydroquinate + H+ + NADH | cytosol | - | WP_000383488.1 | -
2-hydroxy-6-ketonona-2,4-dienedioic acid hydrolase | H2O + 2-Hydroxy-6-oxonona-2,4-diene-1,9-dioate → H+ + 2-Oxopent-4-enoate + Succinate | cytosol | 3.7.1.- | SEEG9184_RS10250 | -
2-hydroxy-6-ketononotrienedioate hydrolase | H2O + 2-hydroxy-6-ketononatrienedioate → Fumarate + H+ + 2-Oxopent-4-enoate | cytosol | 3.7.1.14 | SEEG9184_RS10250 | -
L-Phenylalanine Carboxy-Lyase | H+ + L-phenylalanine → CO2 + 2-phenylethanamine | cytosol | 4.1.1.28, 4.1.1.53 | SEEG9184_RS03210 or WP_001005553.1 | -
Phenethylamine Oxidase | H2O + O2 + 2-phenylethanamine → Hydrogen peroxide + Ammonium + phenylacetaldehyde | cytosol | 1.4.3.21, 1.4.3.4, 1.4.3.6 | WP_001094307.1 | -
L-Phenylalanine ammonia-lyase | L-phenylalanine ⇌ trans-Cinnamate + Ammonium | cytosol | - | SEEG9184_RS16875 or WP_001095241.1 | -

Genes: 685040.3.1578_10_23.peg, 685040.3.1580_10_13.peg, 685040.3.3333.peg, SEEG9184_RS17035, SEEG9184_RS11795, SEEG9184_RS07225, WP_000439826.1, SEEG9184_RS01820, SEEG9184_RS11850, SEEG9184_RS10250, WP_001576371.1, SEEG9184_RS04695, 685040.3.1388_21.peg, 685040.3.1509_21.peg, 685040.3.2520_16.peg, 685040.3.2589_21.peg, 685040.3.3221_20.peg, 685040.3.4360_21.peg, 685040.3.4673_21.peg, WP_001094307.1, SEEG9184_RS03210, WP_001005553.1, 685040.3.3640_6.peg, SEEG9184_RS16875, WP_001095241.1, WP_000383488.1, SEEG9184_RS02255, SEEG9184_RS11855, WP_000166715.1, SEEG9184_RS23125, WP_000451194.1, 685040.3.2347_1.peg, 685040.3.2678_3.peg

Subsystem: Phenylalanine metabolism